# De Novo Triacylglycerol Biosynthesis TG(18:0/20:1(11Z)/22:5(4Z,7Z,10Z,13Z,16Z)) (SMP0018501, PW019376)

Organism: Homo sapiens
Category: Metabolic

## Description
A triglyceride (TG, triacylglycerol, TAG, or triacylglyceride) is an ester derived from glycerol and three fatty acids. Triglycerides are the main constituents of body fat in humans and other animals, as well as vegetable fat. They are also present in the blood to enable the bidirectional transference of adipose fat and blood glucose from the liver, and are a major component of human skin oils. (Wikipedia) De novo biosynthesis of triglycerides is also known as the phosphatidic acid pathway, and it is mainly associated with the liver and adipose tissue. All membrane-localized enzymes are coloured dark green in the image. First, dihydroxyacetone phosphate (or glycerone phosphate) from glycolysis is used by the cytosolic enzyme glycerol-3-phosphate dehydrogenase [NAD(+)] to synthesize sn-glycerol 3-phosphate. Second, the mitochondrial outer membrane enzyme glycerol-3-phosphate acyltransferase esterifies an acyl-group to the sn-1 position of sn-glycerol 3-phosphate to form 1-acyl-sn-glycerol 3-phosphate (lysophosphatidic acid or LPA). The next three steps are localized to the endoplasmic reticulum membrane. The enzyme 1-acyl-sn-glycerol-3-phosphate acyltransferase converts LPA into phosphatidic acid (1,2-diacyl-sn-glycerol 3-phosphate) by esterifying an acyl-group to the sn-2 position of the glycerol backbone. Next, magnesium-dependent phosphatidate phosphatase catalyzes the conversion of phosphatidic acid into diacylglycerol. Last, the enzyme diacylglycerol O-acyltransferase synthesizes triacylglycerol from diacylglycerol and a fatty acyl-CoA.

## Reactions and transport
1. NADH + Dihydroxyacetone phosphate + Hydrogen Ion => NAD + Glycerol 3-phosphate; enzyme: Glycerol-3-phosphate dehydrogenase [NAD(+)], cytoplasmic (GPD1)
2. Stearoyl-CoA + Glycerol 3-phosphate => Coenzyme A + LPA(18:0/0:0); enzyme: Glycerol-3-phosphate acyltransferase 1, mitochondrial (GPAM)
3. LPA(18:0/0:0) + Gondoyl-CoA => Coenzyme A + PA(18:0/20:1(11Z)); enzyme: 1-acyl-sn-glycerol-3-phosphate acyltransferase alpha (AGPAT1)
4. Water + PA(18:0/20:1(11Z)) => Phosphate + DG(18:0/20:1(11Z)/0:0); enzyme: Phosphatidate phosphatase LPIN1 (LPIN1)
5. Osbondoyl-CoA + DG(18:0/20:1(11Z)/0:0) => Coenzyme A + TG(18:0/20:1(11Z)/22:5(4Z,7Z,10Z,13Z,16Z)); enzyme: Diacylglycerol O-acyltransferase 1 (DGAT1)

## Linked pathways
Glycolysis via Dihydroxyacetone phosphate

## Proteins
Glycerol-3-phosphate acyltransferase 1, mitochondrial (GPAM, Q9HCL2); Glycerol-3-phosphate dehydrogenase [NAD(+)], cytoplasmic (GPD1, P21695); 1-acyl-sn-glycerol-3-phosphate acyltransferase alpha (AGPAT1, Q99943); Diacylglycerol O-acyltransferase 1 (DGAT1, O75907); Phosphatidate phosphatase LPIN1 (LPIN1, Q14693)

## Metabolites
Coenzyme A; DG(18:0/20:1(11Z)/0:0); Dihydroxyacetone phosphate; Glycerol 3-phosphate; Gondoyl-CoA; Hydrogen Ion; LPA(18:0/0:0); NAD; NADH; Osbondoyl-CoA; PA(18:0/20:1(11Z)); Phosphate; Stearoyl-CoA; TG(18:0/20:1(11Z)/22:5(4Z,7Z,10Z,13Z,16Z)); Water

## References
PMID 18238778, PMID 21873652, PMID 16214399, PMID 8944226, PMID 24549054, PMID 7772607, PMID 14702039, PMID 17974005